One subsystem of model_Cauris2020 (icakin/Candidas), a genome-scale metabolic model of an organism or community that the file does not name: 26 reactions and 41 genes.

1. 2-Phospho-D-glycerate <=> Phosphoenolpyruvate + H2O, EC 4.2.1.11
   C00631_2-Phospho-D-glycerate ⇌ C00074_Phosphoenolpyruvate + C00001  (cytoplasmic)
   Genes: CJI97_000275

2. Acetaldehyde + NAD+ + H2O => Acetate + NADH + H+, EC 1.2.1.3
   C00084_Acetaldehyde + C00003_NAD+ + C00001 → C00004_NADH + C00080_H+ + C00033_Acetate  (cytoplasmic)
   Genes: CJI97_001776 or CJI97_002791 or CJI97_001455 or CJI97_003239 or CJI97_003161 or CJI97_004793 or CJI97_002153

3. Ethanol + NAD+ <=> Acetaldehyde + NADH + H+, EC 1.1.1.1, 1.1.1.71
   C00003_NAD+ + C00469_Ethanol ⇌ C00004_NADH + C00084_Acetaldehyde + C00080_H+  (cytoplasmic)
   Genes: CJI97_003636 or CJI97_001435 or CJI97_001539 or CJI97_002824 or CJI97_004394 or CJI97_003687 or CJI97_004852

4. D-Glyceraldehyde 3-phosphate + Orthophosphate + NAD+ <=> 3-Phospho-D-glyceroyl phosphate + NADH + H+, EC 1.2.1.59, 1.2.1.12
   C00118_D-Glyceraldehyde 3-phosphate + C00003_NAD+ + C00009_Orthophosphate ⇌ C00004_NADH + C00080_H+ + C00236_3-Phospho-D-glyceroyl phosphate  (cytoplasmic)
   Genes: CJI97_003381 or CJI97_001379

5. Acetaldehyde + NADP+ + H2O <=> Acetate + NADPH + H+, EC 1.2.1.4
   C00084_Acetaldehyde + C00006_NADP+ + C00001 ⇌ C00005_NADPH + C00080_H+ + C00033_Acetate  (cytoplasmic)

6. ATP + Acetate + CoA => AMP + Diphosphate + Acetyl-CoA, EC 6.2.1.1
   C00002_ATP + C00010_CoA + C00033_Acetate → C00024_Acetyl-CoA + C00020_AMP + C00013_Diphosphate  (cytoplasmic)
   Genes: CJI97_003440 or CJI97_004025

7. ATP + 3-Phospho-D-glycerate <=> ADP + 3-Phospho-D-glyceroyl phosphate, EC 2.7.2.3
   C00002_ATP + C00197_3-Phospho-D-glycerate ⇌ C00008_ADP + C00236_3-Phospho-D-glyceroyl phosphate  (cytoplasmic)
   Genes: CJI97_002521

8. ATP + beta-D-Glucose <=> ADP + beta-D-Glucose 6-phosphate, EC 2.7.1.2, 2.7.1.1
   C00002_ATP + C00221_beta-D-Glucose ⇌ C01172_beta-D-Glucose 6-phosphate + C00008_ADP  (cytoplasmic)
   Genes: CJI97_002111 or CJI97_003909 or CJI97_005308

9. ADP + Phosphoenolpyruvate => ATP + Pyruvate, EC 2.7.1.40
   C00008_ADP + C00074_Phosphoenolpyruvate → C00002_ATP + C00022_Pyruvate  (cytoplasmic)
   Genes: CJI97_003705

10. ATP + Oxaloacetate => ADP + Phosphoenolpyruvate + CO2, EC 5.1.1.24
   C00036_Oxaloacetate + C00002_ATP → C00008_ADP + C00074_Phosphoenolpyruvate + C00011  (cytoplasmic)

11. 2-(alpha-Hydroxyethyl)thiamine diphosphate + CO2 <=> Pyruvate + Thiamin diphosphate, EC 4.1.1.1
   C00068_Thiamin diphosphate + C00022_Pyruvate ⇌ C05125_2-(alpha-Hydroxyethyl)thiamine diphosphate + C00011  (cytoplasmic)
   Genes: CJI97_000919 or CJI97_001552 or CJI97_005014

12. 2-(alpha-Hydroxyethyl)thiamine diphosphate => Acetaldehyde + Thiamin diphosphate, EC 4.1.1.1
   C05125_2-(alpha-Hydroxyethyl)thiamine diphosphate → C00068_Thiamin diphosphate + C00084_Acetaldehyde  (cytoplasmic)
   Genes: CJI97_001552 or CJI97_005014 or CJI97_000919

13. ATP + beta-D-Fructose 6-phosphate => ADP + beta-D-Fructose 1,6-bisphosphate, EC 2.7.1.11
   C00002_ATP + C05345_beta-D-Fructose 6-phosphate → C05378_beta-D-Fructose 1,6-bisphosphate + C00008_ADP  (cytoplasmic)
   Genes: CJI97_005012 or CJI97_004371

14. beta-D-Fructose 1,6-bisphosphate <=> Glycerone phosphate + D-Glyceraldehyde 3-phosphate, EC 4.1.2.13
   C05378_beta-D-Fructose 1,6-bisphosphate ⇌ C00111_Glycerone phosphate + C00118_D-Glyceraldehyde 3-phosphate  (cytoplasmic)
   Genes: CJI97_005321

15. D-Glyceraldehyde 3-phosphate <=> Glycerone phosphate, EC 2.4.1.205
   C00118_D-Glyceraldehyde 3-phosphate ⇌ C00111_Glycerone phosphate  (cytoplasmic)

16. beta-D-Fructose 1,6-bisphosphate + H2O => beta-D-Fructose 6-phosphate + Orthophosphate, EC 3.1.3.11
   C05378_beta-D-Fructose 1,6-bisphosphate + C00001 → C05345_beta-D-Fructose 6-phosphate + C00009_Orthophosphate  (cytoplasmic)
   Genes: CJI97_005247

17. beta-D-Glucose 6-phosphate <=> beta-D-Fructose 6-phosphate, EC 5.3.1.9
   C01172_beta-D-Glucose 6-phosphate ⇌ C05345_beta-D-Fructose 6-phosphate  (cytoplasmic)
   Genes: CJI97_000809

18. alpha-D-Glucose 6-phosphate <=> beta-D-Fructose 6-phosphate, EC 5.3.1.9
   C00668_alpha-D-Glucose 6-phosphate ⇌ C05345_beta-D-Fructose 6-phosphate  (cytoplasmic)
   Genes: CJI97_000809

19. ATP + alpha-D-Glucose => ADP + alpha-D-Glucose 6-phosphate, EC 2.7.1.2, 2.7.1.1
   C00267_alpha-D-Glucose + C00002_ATP → C00008_ADP + C00668_alpha-D-Glucose 6-phosphate  (cytoplasmic)
   Genes: CJI97_005308 or CJI97_002111 or CJI97_003909

20. alpha-D-Glucose 6-phosphate <=> beta-D-Glucose 6-phosphate, EC 5.3.1.9, 5.1.3.15
   C00668_alpha-D-Glucose 6-phosphate ⇌ C01172_beta-D-Glucose 6-phosphate  (cytoplasmic)
   Genes: CJI97_000809 or CJI97_005398

21. D-Glucose 1-phosphate <=> alpha-D-Glucose 6-phosphate, EC 5.4.2.2, 5.4.2.5
   C00103_D-Glucose 1-phosphate ⇌ C00668_alpha-D-Glucose 6-phosphate  (cytoplasmic)
   Genes: CJI97_003646 or CJI97_002020

22. 2-(alpha-Hydroxyethyl)thiamine diphosphate + CO2 <=> Pyruvate + Thiamin diphosphate, EC 1.2.4.1
   C00022_Pyruvate + C00068_Thiamin diphosphate ⇌ C00011 + C05125_2-(alpha-Hydroxyethyl)thiamine diphosphate  (mitochondria)
   Genes: CJI97_003857 or CJI97_005290

23. Ethanol + NAD+ <=> Acetaldehyde + NADH + H+, EC 1.1.1.1
   C00469_Ethanol + C00003_NAD+ ⇌ C00080_H+ + C00084_Acetaldehyde + C00004_NADH  (mitochondria)
   Genes: CJI97_001539 or CJI97_001435 or CJI97_002824 or CJI97_004852 or CJI97_004394 or CJI97_003636 or CJI97_003687

24. Acetaldehyde + NADP+ + H2O <=> Acetate + NADPH + H+, EC 1.2.1.5
   C00001 + C00084_Acetaldehyde + C00006_NADP+ ⇌ C00005_NADPH + C00033_Acetate + C00080_H+  (mitochondria)
   Genes: CJI97_003276 or CJI97_001327

25. Acetaldehyde + NAD+ + H2O => Acetate + NADH + H+, EC 1.2.1.5, 1.2.1.3
   C00001 + C00003_NAD+ + C00084_Acetaldehyde → C00033_Acetate + C00080_H+ + C00004_NADH  (mitochondria)
   Genes: CJI97_004793 or CJI97_002153 or CJI97_003161 or CJI97_003239 or CJI97_001455 or CJI97_003276 or CJI97_001776 or CJI97_002791 or CJI97_001327

26. 2-Phospho-D-glycerate <=> 3-Phospho-D-glycerate, EC 5.4.2.12, 5.4.2.11
   C00631_2-Phospho-D-glycerate ⇌ C00197_3-Phospho-D-glycerate  (cytoplasmic)
   Genes: CJI97_004438 or CJI97_003446

Genes: CJI97_000275, CJI97_000809, CJI97_005398, CJI97_002111, CJI97_003909, CJI97_005308, CJI97_003857, CJI97_005290, CJI97_005012, CJI97_004371, CJI97_000919, CJI97_001552, CJI97_005014, CJI97_003636, CJI97_001435, CJI97_001539, CJI97_002824, CJI97_004394, CJI97_003687, CJI97_004852, CJI97_005321, CJI97_001776, CJI97_002791, CJI97_001455, CJI97_003239, CJI97_003161, CJI97_004793, CJI97_002153, CJI97_003276, CJI97_001327, CJI97_004438, CJI97_003446, CJI97_003440, CJI97_004025, CJI97_002521, CJI97_003646, CJI97_002020, CJI97_003705, CJI97_005247, CJI97_003381, CJI97_001379

Subsystem: Glycolysis / Gluconeogenesis